# Biosynthesis of nucleotide sugars - Halarcobacter ebronensis
KEGG pathway hebr01250
Organism: Halarcobacter ebronensis (Prokaryotes > Bacteria > Campylobacterota > Halarcobacter)
Genes are placed on KEGG's reference pathway by orthology. The organism may not use every step.
Class: Pathway map

## UDP-MurNAc biosynthesis, Fru-6P => UDP-MurNAc (module M00995, complete in this genome)
1. D-Fructose 6-phosphate => D-Glucosamine 6-phosphate. L-Glutamine + D-Fructose 6-phosphate <=> L-Glutamate + D-Glucosamine 6-phosphate (R00768, EC 2.6.1.16). Catalysed by glutamine---fructose-6-phosphate transaminase (isomerizing): glmS (AEBR_0639).
2. D-Glucosamine 6-phosphate => alpha-D-Glucosamine 1-phosphate. alpha-D-Glucosamine 1-phosphate <=> D-Glucosamine 6-phosphate (R02060, EC 5.4.2.10). Catalysed by phosphoglucosamine mutase: glmM (AEBR_0296).
3. alpha-D-Glucosamine 1-phosphate => N-Acetyl-alpha-D-glucosamine 1-phosphate. Acetyl-CoA + alpha-D-Glucosamine 1-phosphate <=> CoA + N-Acetyl-alpha-D-glucosamine 1-phosphate (R05332, EC 2.3.1.157). Catalysed by bifunctional UDP-N-acetylglucosamine pyrophosphorylase / glucosamine-1-phosphate N-acetyltransferase: glmU (AEBR_2841).
4. N-Acetyl-alpha-D-glucosamine 1-phosphate => UDP-N-acetyl-alpha-D-glucosamine. UTP + N-Acetyl-alpha-D-glucosamine 1-phosphate <=> Diphosphate + UDP-N-acetyl-alpha-D-glucosamine (R00416, EC 2.7.7.23). Catalysed by bifunctional UDP-N-acetylglucosamine pyrophosphorylase / glucosamine-1-phosphate N-acetyltransferase: glmU.
5. UDP-N-acetyl-alpha-D-glucosamine => UDP-N-acetyl-3-(1-carboxyvinyl)-D-glucosamine. Phosphoenolpyruvate + UDP-N-acetyl-alpha-D-glucosamine <=> UDP-N-acetyl-3-(1-carboxyvinyl)-D-glucosamine + Orthophosphate (R00660, EC 2.5.1.7). Catalysed by UDP-N-acetylglucosamine 1-carboxyvinyltransferase: murA (AEBR_2178).
6. UDP-N-acetyl-3-(1-carboxyvinyl)-D-glucosamine => UDP-N-acetylmuramate. UDP-N-acetylmuramate + NAD+ <=> UDP-N-acetyl-3-(1-carboxyvinyl)-D-glucosamine + NADH + H+ (R03191, EC 1.3.1.98). Catalysed by UDP-N-acetylmuramate dehydrogenase: murB (AEBR_2885). Alternatively: UDP-N-acetylmuramate + NADP+ <=> UDP-N-acetyl-3-(1-carboxyvinyl)-D-glucosamine + NADPH + H+ (R03192, EC 1.3.1.98). Catalysed by UDP-N-acetylmuramate dehydrogenase: murB.

## ADP-LDmanHep biosynthesis, sedoheptulose-7P => ADP-LDmanHep (module M00064, complete in this genome)
1. Sedoheptulose 7-phosphate <=> D-glycero-beta-D-manno-Heptose 7-phosphate (R05645, EC 5.3.1.28). Catalysed by D-sedoheptulose 7-phosphate isomerase: gmhA (AEBR_2072).
2. D-glycero-beta-D-manno-Heptose 7-phosphate => D-glycero-beta-D-manno-Heptose 1,7-bisphosphate. ATP + D-glycero-beta-D-manno-Heptose 7-phosphate <=> ADP + D-glycero-beta-D-manno-Heptose 1,7-bisphosphate (R05646, EC 2.7.1.167). Catalysed by D-beta-D-heptose 7-phosphate kinase / D-beta-D-heptose 1-phosphate adenosyltransferase: waaE (AEBR_2073).
3. D-glycero-beta-D-manno-Heptose 1,7-bisphosphate => D-glycero-beta-D-manno-Heptose 1-phosphate. D-glycero-beta-D-manno-Heptose 1,7-bisphosphate + H2O <=> D-glycero-beta-D-manno-Heptose 1-phosphate + Orthophosphate (R05647, EC 3.1.3.82). Catalysed by D-glycero-D-manno-heptose 1,7-bisphosphate phosphatase: gmhB (AEBR_0899).
4. D-glycero-beta-D-manno-Heptose 1-phosphate => ADP-D-glycero-beta-D-manno-heptose. ATP + D-glycero-beta-D-manno-Heptose 1-phosphate <=> Diphosphate + ADP-D-glycero-beta-D-manno-heptose (R05644, EC 2.7.7.70). Catalysed by D-beta-D-heptose 7-phosphate kinase / D-beta-D-heptose 1-phosphate adenosyltransferase: waaE.
5. ADP-D-glycero-beta-D-manno-heptose <=> ADP-L-glycero-beta-D-manno-heptose (R05176, EC 5.1.3.20). Catalysed by ADP-L-glycero-D-manno-heptose 6-epimerase: waaD (AEBR_2074).

## CMP-KDO biosynthesis, ribulose-5P => CMP-KDO (module M00063, complete in this genome)
1. D-Ribulose 5-phosphate => D-Arabinose 5-phosphate. D-Arabinose 5-phosphate <=> D-Ribulose 5-phosphate (R01530, EC 5.3.1.13). Catalysed by arabinose-5-phosphate isomerase: kpsF (AEBR_0173).
2. D-Arabinose 5-phosphate => 3-Deoxy-D-manno-octulosonate 8-phosphate. 3-Deoxy-D-manno-octulosonate 8-phosphate + Orthophosphate <=> Phosphoenolpyruvate + D-Arabinose 5-phosphate + H2O (R03254, EC 2.5.1.55). Catalysed by 2-dehydro-3-deoxyphosphooctonate aldolase (KDO 8-P synthase): kdsA (AEBR_2174).
3. 3-Deoxy-D-manno-octulosonate 8-phosphate => 3-Deoxy-D-manno-octulosonate. 3-Deoxy-D-manno-octulosonate 8-phosphate + H2O <=> 3-Deoxy-D-manno-octulosonate + Orthophosphate (R03350, EC 3.1.3.45). Catalysed by 3-deoxy-D-manno-octulosonate 8-phosphate phosphatase (KDO 8-P phosphatase): kdsC (AEBR_1799).
4. 3-Deoxy-D-manno-octulosonate => CMP-3-deoxy-D-manno-octulosonate. CTP + 3-Deoxy-D-manno-octulosonate <=> Diphosphate + CMP-3-deoxy-D-manno-octulosonate (R03351, EC 2.7.7.38). Catalysed by 3-deoxy-manno-octulosonate cytidylyltransferase (CMP-KDO synthetase): kdsB (AEBR_1493).

## UDP-Glc biosynthesis, Glc => UDP-Glc (module M00549, complete in this genome)
1. alpha-D-Glucose => alpha-D-Glucose 6-phosphate. ATP + alpha-D-Glucose <=> ADP + alpha-D-Glucose 6-phosphate (R01786, EC 2.7.1.2). Catalysed by glucokinase: AEBR_0344.
2. alpha-D-Glucose 6-phosphate => D-Glucose 1-phosphate. D-Glucose 1-phosphate <=> alpha-D-Glucose 6-phosphate (R00959, EC 5.4.2.2). Catalysed by phosphoglucomutase: pgmA (AEBR_2781); phosphomannomutase / phosphoglucomutase: AEBR_0131.
3. D-Glucose 1-phosphate => UDP-glucose. UTP + D-Glucose 1-phosphate <=> Diphosphate + UDP-glucose (R00289, EC 2.7.7.9). Catalysed by UTP--glucose-1-phosphate uridylyltransferase: galU (AEBR_2393).

## GDP-Man biosynthesis, Fru-6P => GDP-Man (module M01000, complete in this genome)
1. D-Fructose 6-phosphate <=> D-Mannose 6-phosphate. D-Mannose 6-phosphate <=> D-Fructose 6-phosphate (R00772, EC 5.3.1.8). Catalysed by mannose-1-phosphate guanylyltransferase / mannose-6-phosphate isomerase: AEBR_0576, AEBR_2875.
2. D-Mannose 6-phosphate <=> D-Mannose 1-phosphate (R01818, EC 5.4.2.8). Catalysed by phosphomannomutase / phosphoglucomutase: AEBR_0131; mannose-1-phosphate guanylyltransferase / phosphomannomutase: AEBR_2786.
3. D-Mannose 1-phosphate => GDP-mannose. GTP + D-Mannose 1-phosphate <=> Diphosphate + GDP-mannose (R00885, EC 2.7.7.13). Catalysed by mannose-1-phosphate guanylyltransferase / mannose-6-phosphate isomerase: AEBR_0576, AEBR_2875; mannose-1-phosphate guanylyltransferase / phosphomannomutase: AEBR_2786.

## UDP-GlcA/GalA biosynthesis, UDP-Glc => UDP-GlcA => UDP-GalA (module M00999, complete in this genome)
1. UDP-glucose => UDP-glucuronate. UDP-glucose + H2O + 2 NAD+ <=> UDP-glucuronate + 2 NADH + 2 H+ (R00286, EC 1.1.1.22). Catalysed by UDPglucose 6-dehydrogenase: AEBR_0572.
2. UDP-glucuronate <=> UDP-D-galacturonate (R01385, EC 5.1.3.6). Catalysed by UDP-glucuronate 4-epimerase: AEBR_0574.

## CDP-Tyv biosynthesis, Glc-1P => CDP-Par => CDP-Tyv (module M01029, partly present)
1. D-Glucose 1-phosphate => CDP-glucose. CTP + D-Glucose 1-phosphate <=> Diphosphate + CDP-glucose (R00956, EC 2.7.7.33). Catalysed by glucose-1-phosphate cytidylyltransferase: AEBR_0584.
2. CDP-glucose => CDP-4-dehydro-6-deoxy-D-glucose. CDP-glucose <=> CDP-4-dehydro-6-deoxy-D-glucose + H2O (R02426, EC 4.2.1.45). Catalysed by CDP-glucose 4,6-dehydratase: AEBR_0585.
3. CDP-4-dehydro-6-deoxy-D-glucose => CDP-4-dehydro-3,6-dideoxy-D-glucose. CDP-4-dehydro-3,6-dideoxy-D-glucose + NAD+ + H2O <=> CDP-4-dehydro-6-deoxy-D-glucose + NADH + H+ (R03391, EC 1.17.1.1). Catalysed by CDP-4-dehydro-6-deoxyglucose reductase, E1: AEBR_0587. Alternatively: CDP-4-dehydro-3,6-dideoxy-D-glucose + NADP+ + H2O <=> CDP-4-dehydro-6-deoxy-D-glucose + NADPH + H+ (R03392, EC 1.17.1.1). Catalysed by CDP-4-dehydro-6-deoxyglucose reductase, E1: AEBR_0587.
4. CDP-4-dehydro-3,6-dideoxy-D-glucose => CDP-3,6-dideoxy-D-glucose. CDP-3,6-dideoxy-D-glucose + NADP+ <=> CDP-4-dehydro-3,6-dideoxy-D-glucose + NADPH + H+ (R04265, EC 1.1.1.342). Catalysed by CDP-paratose synthetase: AEBR_0586.
5. CDP-3,6-dideoxy-D-glucose => CDP-3,6-dideoxy-D-mannose. Reaction R04266. No gene is listed for this step.

## GDP-DDmanHep biosynthesis, sedoheptulose-7P => GDP-DDmanHep (module M01028, partly present)
1. Sedoheptulose 7-phosphate <=> D-glycero-alpha-D-manno-Heptose 7-phosphate (R09769, EC 5.3.1.28). Catalysed by D-sedoheptulose 7-phosphate isomerase: gmhA.
2. D-glycero-alpha-D-manno-Heptose 7-phosphate => D-glycero-alpha-D-manno-Heptose 1,7-bisphosphate. Reaction R09770. No gene is listed for this step.
3. D-glycero-alpha-D-manno-Heptose 1,7-bisphosphate => D-glycero-alpha-D-manno-Heptose 1-phosphate. D-glycero-alpha-D-manno-Heptose 1,7-bisphosphate + H2O <=> D-glycero-alpha-D-manno-Heptose 1-phosphate + Orthophosphate (R09771, EC 3.1.3.83). Catalysed by D-glycero-D-manno-heptose 1,7-bisphosphate phosphatase: gmhB.
4. D-glycero-alpha-D-manno-Heptose 1-phosphate => GDP-D-glycero-alpha-D-manno-heptose. Reaction R09772. No gene is listed for this step.

## UDP-GalNAcA biosynthesis, UDP-GlcNAc => UDP-GalNAcA (module M01036, partly present)
1. UDP-N-acetyl-alpha-D-glucosamine => UDP-N-acetyl-2-amino-2-deoxy-D-glucuronate. UDP-N-acetyl-alpha-D-glucosamine + 2 NAD+ + H2O <=> UDP-N-acetyl-2-amino-2-deoxy-D-glucuronate + 2 NADH + 2 H+ (R00421, EC 1.1.1.136). Catalysed by UDP-N-acetyl-D-glucosamine/UDP-N-acetyl-D-galactosamine dehydrogenase: AEBR_0575.
2. UDP-N-acetyl-2-amino-2-deoxy-D-glucuronate <=> UDP-N-acetyl-D-galactosaminuronic acid. Reaction R08706. No gene is listed for this step.
3. From the substrate of step 1: UDP-N-acetyl-alpha-D-glucosamine <=> UDP-N-acetyl-D-galactosamine. Reaction R00418. No gene is listed for this step.
4. UDP-N-acetyl-D-galactosamine => UDP-N-acetyl-D-galactosaminuronic acid. UDP-N-acetyl-D-galactosamine + 2 NAD+ + H2O <=> UDP-N-acetyl-D-galactosaminuronic acid + 2 NADH + 2 H+ (R06894, EC 1.1.1.-). Catalysed by UDP-N-acetyl-D-glucosamine/UDP-N-acetyl-D-galactosamine dehydrogenase: AEBR_0575.

## Further reactions
* UDP-N-acetyl-alpha-D-glucosamine => UDP-2-acetamido-4-dehydro-2,6-dideoxyglucose. UDP-N-acetyl-alpha-D-glucosamine <=> UDP-2-acetamido-4-dehydro-2,6-dideoxyglucose + H2O (R10266, EC 4.2.1.135). Catalysed by UDP-N-acetylglucosamine 4,6-dehydratase: AEBR_0604.
* UDP-2-acetamido-2-deoxy-alpha-D-ribo-hex-3-uluronate => UDP-2-acetamido-3-amino-2,3-dideoxy-alpha-D-glucuronate. UDP-2-acetamido-2-deoxy-alpha-D-ribo-hex-3-uluronate + L-Glutamate <=> UDP-2-acetamido-3-amino-2,3-dideoxy-alpha-D-glucuronate + 2-Oxoglutarate (R10141, EC 2.6.1.98). Catalysed by UDP-2-acetamido-2-deoxy-ribo-hexuluronate aminotransferase: AEBR_2919.
* alpha-D-Galactose 1-phosphate => UDP-alpha-D-galactose. UDP-glucose + alpha-D-Galactose 1-phosphate <=> D-Glucose 1-phosphate + UDP-alpha-D-galactose (R00955, EC 2.7.7.12). Catalysed by UDPglucose--hexose-1-phosphate uridylyltransferase: galT (AEBR_2784).
* UDP-alpha-D-galactose <=> UDP-alpha-D-galactofuranose (R00505, EC 5.4.99.9). Catalysed by UDP-galactopyranose mutase: AEBR_2861.
* alpha-D-Glucose 6-phosphate <=> D-Fructose 6-phosphate (R13199, EC 5.3.1.9). Catalysed by glucose-6-phosphate isomerase: pgi (AEBR_2388).
* UDP-L-arabinose <=> UDP-L-arabinofuranose (R09009, EC 5.4.99.9). Catalysed by UDP-galactopyranose mutase: AEBR_2861.

## Modules complete in this genome
* CMP-KDO biosynthesis, ribulose-5P => CMP-KDO (M00063)
* ADP-LDmanHep biosynthesis, sedoheptulose-7P => ADP-LDmanHep (M00064)
* UDP-Glc biosynthesis, Glc => UDP-Glc (M00549)
* UDP-GlcNAc biosynthesis, prokaryotes, Fru-6P => UDP-GlcNAc (M00909)
* UDP-MurNAc biosynthesis, Fru-6P => UDP-MurNAc (M00995)
* UDP-GlcA/GalA biosynthesis, UDP-Glc => UDP-GlcA => UDP-GalA (M00999)
* GDP-Man biosynthesis, Fru-6P => GDP-Man (M01000)
